One subsystem of 940296.3 (emmamglass/PATHGENN), a genome-scale metabolic model of Neisseria gonorrhoeae TCDC-NG08107: 11 reactions and 14 genes.
The model file names no subsystems; reactions are grouped by the subsystem or pathway that their identifiers have in BiGG, VMH, KEGG or MetaCyc, so a group may be only a fragment of its pathway.
Gene identifiers with a prefix, such as ngk:NGK_0181, appear to be sequence matches in KEGG and can belong to other species.

1. chitobiose N-acetylglucosaminohydrolase, EC 3.2.1.52
   Chitobiose + H2O <-> 2 N-Acetyl-beta-D-glucosamine  (cytosol)
   Genes: ngk:NGK_0181 or fls:GLV81_17580 or gdj:Gdia_1396

2. CDP-4-dehydro-3,6-dideoxy-D-glucose:NAD+ 3-oxydoreductase, EC 1.17.1.1
   CDP-4-dehydro-3,6-dideoxy-D-glucose + H2O + NAD <-> CDP-4-dehydro-6-deoxy-D-glucose + NADH + H+  (cytosol)
   Genes: mpc:Mar181_0475 or chih:GWR21_17700 or nmv:NITMOv2_0588 or ngk:NGK_1248

3. CDP-4-dehydro-3,6-dideoxy-D-glucose:NADP+ 3-oxydoreductase, EC 1.17.1.1
   H2O + NADP + CDP-4-dehydro-3,6-dideoxy-D-glucose <-> NADPH + H+ + CDP-4-dehydro-6-deoxy-D-glucose  (cytosol)
   Genes: mpc:Mar181_0475 or chih:GWR21_17700 or nmv:NITMOv2_0588 or ngk:NGK_1248

4. UDP-N-acetylmuramate:NADP+ oxidoreductase, EC 1.1.1.158, 1.3.1.98
   NADP + UDP-MurNAc <-> UDP-N-acetylglucosamine enolpyruvate + NADPH + H+  (cytosol)
   Genes: ngk:NGK_0554

5. UDP-N-acetylmuramate:NADP+ oxidoreductase, EC 1.1.1.158, 1.3.1.98
   UDP-MurNAc + NAD <-> NADH + H+ + UDP-N-acetylglucosamine enolpyruvate  (cytosol)
   Genes: ngk:NGK_0554

6. Udp-4-Deoxy-4-Formamido-L-Arabinose:Undecaprenyl-Phosphate 4-Deoxy-4-Formamido-L-Arabinosyltransferase, EC 2.4.2.-, 2.7.8.30
   UDP-L-Ara4FN + H+ + Undecaprenylphosphate <-> Undecaprenyl phosphate alpha-L-Ara4FN + UDP  (cytosol)
   Genes: dfe:Dfer_3414

7. Phosphoglucosamine Mutase, EC 5.4.2.10
   D-Glucosamine phosphate <-> D-Glucosamine1-phosphate  (cytosol)
   Genes: ngo:NGO1341

8. Glucosamine-1-Phosphate N-Acetyltransferase, EC 2.3.1.157
   D-Glucosamine1-phosphate + Acetyl-CoA -> CoA + H+ + N-Acetyl-D-glucosamine1-phosphate  (cytosol)
   Genes: ngk:NGK_2178

9. Udp-N-Acetylglucosamine Diphosphorylase, EC 2.7.7.23
   UTP + N-Acetyl-D-glucosamine1-phosphate <-> PPi + UDP-N-acetylglucosamine  (cytosol)
   Genes: ngk:NGK_2178

10. Udp-N-Acetylglucosamine Hydro-Lyase (Inverting; Udp-2-Acetamido-2,6-Dideoxy-Beta-L-Arabino-Hexos-4-Ulose-Forming), EC 4.2.1.115
   UDP-N-acetylglucosamine -> UDP-2-acetamido-2,6-dideoxy-beta-L-arabino-4-hexulose + H2O  (cytosol)
   Genes: halp:DOS48_05285

11. Phosphoenolpyruvate:Udp-N-Acetyl-D-Glucosamine 1-Carboxyvinyl-Transferase, EC 2.5.1.7
   UDP-N-acetylglucosamine + Phosphoenolpyruvate -> UDP-N-acetylglucosamine enolpyruvate + Phosphate  (cytosol)
   Genes: ngo:NGO1918 or mpli:E1742_16830

Genes: ngk:NGK_0181, fls:GLV81_17580, gdj:Gdia_1396, mpc:Mar181_0475, chih:GWR21_17700, nmv:NITMOv2_0588, ngk:NGK_1248, ngk:NGK_0554, ngk:NGK_2178, halp:DOS48_05285, dfe:Dfer_3414, ngo:NGO1918, mpli:E1742_16830, ngo:NGO1341

Subsystem: Amino sugar and nucleotide sugar metabolism